Pentose and glucuronate interconversions in an organism or community that the file does not name
Subsystem of Bacteroides_52 (cgj-tang/MAMBO_MCMC_run), a genome-scale metabolic model of an organism or community that the file does not name. It holds 14 reactions and 15 genes.
The model file names no subsystems; reactions are grouped by the subsystem or pathway that their identifiers have in BiGG, VMH, KEGG or MetaCyc, so a group may be only a fragment of its pathway.

reaction | equation | compartment | EC | gene rule | PMID
D-Galacturonate ketol-isomerase | D-Galacturonate <-> D-Tagaturonate | cytosol_0 | 5.3.1.12 | kb|g.3043.peg.2878 | -
D-Altronate:NAD+ 3-oxidoreductase | NAD + D-Altronate <-> NADH + H+ + D-Tagaturonate | cytosol_0 | 1.1.1.58 | kb|g.3043.peg.2011 | -
L-Arabinose ketol-isomerase | L-Arabinose <-> L-Ribulose | cytosol_0 | 5.3.1.4 | kb|g.3043.peg.2356 | -
ATP:L-ribulose 5-phosphotransferase | ATP + L-Ribulose <-> ADP + L-ribulose-5-phosphate | cytosol_0 | 2.7.1.16 | kb|g.3043.peg.2964 | -
L-ribulose-5-phosphate 4-epimerase | L-ribulose-5-phosphate <-> D-Xylulose5-phosphate | cytosol_0 | 5.1.3.4 | kb|g.3043.peg.2249 | -
ATP:D-xylulose 5-phosphotransferase | ATP + D-Lyxulose <-> ADP + D-Xylulose5-phosphate | cytosol_0 | 2.7.1.17 | kb|g.3043.peg.1873 | -
D-mannonate hydro-lyase | D-Mannonate -> H2O + 2-keto-3-deoxygluconate | cytosol_0 | 4.2.1.8 | (kb|g.3043.peg.3826) or (kb|g.3043.peg.2796) | -
ATP:D-ribulose 5-phosphotransferase | ATP + D-Ribulose <-> ADP + D-Ribulose5-phosphate | cytosol_0 | 2.7.1.16, 2.7.1.47 | kb|g.3043.peg.2964 | -
ATP:L-rhamnulose 1-phosphotransferase | ATP + L-Lyxulose <-> ADP + L-Xylulose 1-phosphate | cytosol_0 | 2.7.1.5 | kb|g.3043.peg.778 | -
D-Mannonate:NAD+ 5-oxidoreductase | NAD + D-Mannonate <-> NADH + H+ + D-Fructuronate | cytosol_0 | 1.1.1.57 | kb|g.3043.peg.3374 | -
D-Glucuronate ketol-isomerase | Glucuronate <-> D-Fructuronate | cytosol_0 | 5.3.1.12 | kb|g.3043.peg.2878 | -
D-Xylose ketol-isomerase | Xylose <-> D-Lyxulose | cytosol_0 | 5.3.1.5 | kb|g.3043.peg.1048 | -
UTP:alpha-D-glucose-1-phosphate uridylyltransferase | UTP + Glucose-1-phosphate -> PPi + UDP-glucose | cytosol_0 | 2.7.7.9 | unknown gene | -
UDPglucose:NAD+ oxidoreductase | H2O + 2 NAD + UDP-glucose <-> 2 NADH + 3 H+ + UDPglucuronate | cytosol_0 | 1.1.1.22 | (kb|g.3043.peg.3233) or (kb|g.3043.peg.3465) or (kb|g.3043.peg.1429) or (kb|g.3043.peg.3891) | -

Genes: kb|g.3043.peg.1873, kb|g.3043.peg.2964, kb|g.3043.peg.2878, kb|g.3043.peg.2356, kb|g.3043.peg.3826, kb|g.3043.peg.2796, kb|g.3043.peg.778, kb|g.3043.peg.3374, kb|g.3043.peg.2011, kb|g.3043.peg.2249, kb|g.3043.peg.1048, kb|g.3043.peg.3233, kb|g.3043.peg.3465, kb|g.3043.peg.1429, kb|g.3043.peg.3891